Glycine and Serine Metabolism in Escherichia coli str. K-12 substr. MG1655
Subsystem of Ec_iJR904 (svn2github/cytoscape), a genome-scale metabolic model of Escherichia coli str. K-12 substr. MG1655. It holds 8 reactions and 11 genes.

reaction | equation | compartment | EC | gene rule | PMID
PGCD: phosphoglycerate dehydrogenase | 3 Phospho D glycerate + NAD+ → 3 Phosphohydroxypyruvate + H + Nicotinamide adenine dinucleotide reduced | cytosol | 1.1.1.95 | serA | -
PSERT: phosphoserine transaminase | 3 Phosphohydroxypyruvate + L Glutamate → 2 Oxoglutarate + O Phospho L serine | cytosol | 2.6.1.52 | serC | -
PSP_L: phosphoserine phosphatase L serine | H2O + O Phospho L serine → Phosphate + L Serine | cytosol | 3.1.3.3 | serB | -
GHMT2: glycine hydroxymethyltransferase | L Serine + 5 6 7 8 Tetrahydrofolate → Glycine + H2O + 5 10 Methylenetetrahydrofolate | cytosol | 2.1.2.1 | glyA | -
SERD_L: L serine deaminase | L Serine → Ammonium + Pyruvate | cytosol | 4.3.1.17 | sdaA or sdaB or tnaA or (tdcG and tdcG) | -
SERD_D: D serine deaminase | D Serine → Ammonium + Pyruvate | cytosol | 4.3.1.18 | dsdA | -
THRD: L threonine dehydrogenase | NAD+ + L Threonine → L 2 Amino 3 oxobutanoate + H + Nicotinamide adenine dinucleotide reduced | cytosol | 1.1.1.103 | tdh | -
GLYATi: glycine C acetyltransferase irreversible | L 2 Amino 3 oxobutanoate + CoA → Acetyl CoA + Glycine | cytosol | 2.3.1.29 | kbl | -

Genes: glyA, kbl, serA, serC, serB, dsdA, sdaA, sdaB, tnaA, tdcG, tdh